AGORA 1.03 Propionibacterium propionicum F0230a: Phenylalanine metabolism
Organism: Propionibacterium propionicum F0230a
11 reactions and 14 genes.

1. 3-deoxy-D-arabino-heptulosonate 7-phosphate synthetase, EC 2.5.1.54
   D-Erythrose 4-phosphate + H2O + Phosphoenolpyruvate => 2-Dehydro-3-deoxy-D-arabino-heptonate 7-phosphate + phosphate  (cytosol)
   Genes: unknown genes and g.27741.CDS.2608

2. 3-dehydroquinate synthase, EC 4.2.3.4
   2-Dehydro-3-deoxy-D-arabino-heptonate 7-phosphate => 3-Dehydroquinate + phosphate  (cytosol)
   Genes: g.27741.CDS.1537 or g.27741.CDS.1348

3. 3-dehydroquinate dehydratase, irreversible, EC 4.2.1.10
   3-Dehydroquinate => 3-Dehydroshikimate + H2O  (cytosol)
   Genes: g.27741.CDS.1451

4. shikimate dehydrogenase, EC 1.1.1.25, 1.1.1.282
   3-Dehydroshikimate + H+ + NADPH <=> NADP+ + Shikimate  (cytosol)
   Genes: g.27741.CDS.1475 or g.27741.CDS.1606

5. shikimate kinase, EC 2.7.1.71
   ATP + Shikimate => ADP + H+ + Shikimate 5-phosphate  (cytosol)
   Genes: 767029.3.peg.1583

6. 3-phosphoshikimate 1-carboxyvinyltransferase, EC 2.5.1.19
   Phosphoenolpyruvate + Shikimate 5-phosphate <=> 5-O-(1-Carboxyvinyl)-3-phosphoshikimate + phosphate  (cytosol)
   Genes: 767029.3.peg.1356

7. chorismate synthase, EC 4.2.3.5
   5-O-(1-Carboxyvinyl)-3-phosphoshikimate => chorismate + phosphate  (cytosol)
   Genes: 767029.3.peg.1584

8. chorismate mutase, EC 5.4.99.5
   chorismate => Prephenate  (cytosol)
   Genes: 767029.3.peg.2086

9. L-arogenate:2-oxoglutarate aminotransferase
   L-Arogenate + Oxaloacetate <=> L-aspartate(1-) + Prephenate  (cytosol)
   Genes: 767029.3.peg.1619 or 767029.3.peg.1891 or 767029.3.peg.2829

10. prephenate dehydratase, EC 4.2.1.51, 4.2.1.91
   H+ + Prephenate => CO2 + H2O + keto-phenylpyruvate  (cytosol)
   Genes: 767029.3.peg.318

11. Phenylalanine Transaminase, EC 2.6.1.1, 2.6.1.5, 2.6.1.57
   2-Oxoglutarate + L-phenylalanine <=> L-glutamate(1-) + keto-phenylpyruvate  (cytosol)
   Genes: 767029.3.peg.1619